phosphopantothenate biosynthesis I in an organism or community that the file does not name
Subsystem of A_muciniphila_BAA835 (cumbof/muODE), a genome-scale metabolic model of an organism or community that the file does not name. It holds 7 reactions and 4 genes.

reaction | equation | compartment | EC | gene rule | PMID
rxn00905_c0: 2-dehydropantoate formaldehyde-lyase (3-methyl-2-oxobutanoate-forming) | Formaldehyde + 3-Methyl-2-oxobutanoate → 2-Dehydropantoate | cytosol | 2.1.2.11 | NC_010655_1_255 | -
rxn00912_c0: 5,10-Methylenetetrahydrofolate:3-methyl-2-oxobutanoate hydroxymethyltransferase | H2O + 5-10-Methylenetetrahydrofolate + 3-Methyl-2-oxobutanoate ⇌ Tetrahydrofolate + 2-Dehydropantoate | cytosol | 2.1.2.11 | NC_010655_1_255 | -
rxn01790_c0: (R)-Pantoate:NADP+ 2-oxidoreductase | NADP + Pantoate ⇌ H+ + NADPH + 2-Dehydropantoate | cytosol | 1.1.1.169 | NC_010655_1_1870 | -
rxn01791_c0: (R)-Pantoate:beta-alanine ligase (AMP-forming) | ATP + beta-Alanine + Pantoate → PPi + 2 H+ + AMP + PAN | cytosol | 6.3.2.1 | NC_010655_1_406 | -
rxn12510_c0: ATP:pantothenate 4'-phosphotransferase | ATP + PAN → H+ + ADP + 4-phosphopantothenate | cytosol | 2.7.1.33 | NC_010655_1_978 | -
rxn02128_c0: ATP:pantothenate 4'-phosphotransferase | ATP + Pantetheine → H+ + ADP + Phosphopantetheine | cytosol | 2.7.1.33 | NC_010655_1_978 | -
rxn03047_c0: ATP:pantothenate 4'-phosphotransferase | ATP + N-Pantothenoylcysteine → H+ + ADP + (R)-4'-Phosphopantothenoyl-L-cysteine | cytosol | 2.7.1.33 | NC_010655_1_978 | -

Genes: NC_010655_1_255, NC_010655_1_1870, NC_010655_1_406, NC_010655_1_978